A KEGG organism pathway
Organism: Escherichia coli O150:H5 SE15 (commensal) (Prokaryotes > Bacteria > Enterobacteria > Escherichia)
Derived from the reference map by orthology, which does not show that the pathway is active here.

Reaction sequence 1:
Step 1: Phosphoenolpyruvate + D-Erythrose 4-phosphate => 2-Dehydro-3-deoxy-D-arabino-heptonate 7-phosphate. Phosphoenolpyruvate + D-Erythrose 4-phosphate + H2O <=> 2-Dehydro-3-deoxy-D-arabino-heptonate 7-phosphate + Orthophosphate (R01826, EC 2.5.1.54). Catalysed by 3-deoxy-7-phosphoheptulonate synthase: ECSF_0680, ECSF_1565, ECSF_2437.
Step 2: 2-Dehydro-3-deoxy-D-arabino-heptonate 7-phosphate => 3-Dehydroquinate. 2-Dehydro-3-deoxy-D-arabino-heptonate 7-phosphate <=> 3-Dehydroquinate + Orthophosphate (R03083, EC 4.2.3.4). Catalysed by 3-dehydroquinate synthase: ECSF_3210.
Step 3: 3-Dehydroquinate <=> 3-Dehydroshikimate. 3-Dehydroquinate <=> 3-Dehydroshikimate + H2O (R03084, EC 4.2.1.10). Catalysed by 3-dehydroquinate dehydratase I: ECSF_1553.
Step 4: 3-Dehydroshikimate <=> Shikimate. Shikimate + NADP+ <=> 3-Dehydroshikimate + NADPH + H+ (R02413, EC 1.1.1.25, 1.1.1.282). Catalysed by shikimate dehydrogenase: ECSF_3106; quinate/shikimate dehydrogenase: ECSF_1552.
Step 5: Shikimate => Shikimate 3-phosphate. ATP + Shikimate <=> ADP + Shikimate 3-phosphate (R02412, EC 2.7.1.71). Catalysed by shikimate kinase: ECSF_3211, ECSF_0349.
Step 6: Shikimate 3-phosphate <=> 5-O-(1-Carboxyvinyl)-3-phosphoshikimate. Phosphoenolpyruvate + Shikimate 3-phosphate <=> Orthophosphate + 5-O-(1-Carboxyvinyl)-3-phosphoshikimate (R03460, EC 2.5.1.19). Catalysed by 3-phosphoshikimate 1-carboxyvinyltransferase: ECSF_0829.
Step 7: 5-O-(1-Carboxyvinyl)-3-phosphoshikimate => Chorismate. 5-O-(1-Carboxyvinyl)-3-phosphoshikimate <=> Chorismate + Orthophosphate (R01714, EC 4.2.3.5). Catalysed by chorismate synthase: ECSF_2206.

Reaction sequence 2:
Step 1: Chorismate => Anthranilate. Chorismate + Ammonia <=> Anthranilate + Pyruvate + H2O (R00985, EC 4.1.3.27). Catalysed by anthranilate synthase component I: ECSF_1242; anthranilate synthase/phosphoribosyltransferase: ECSF_1241. Alternatively: Chorismate + L-Glutamine <=> Anthranilate + Pyruvate + L-Glutamate (R00986, EC 4.1.3.27). Catalysed by anthranilate synthase component I: ECSF_1242; anthranilate synthase/phosphoribosyltransferase: ECSF_1241.
Step 2: Anthranilate <=> N-(5-Phospho-D-ribosyl)anthranilate. N-(5-Phospho-D-ribosyl)anthranilate + Diphosphate <=> Anthranilate + 5-Phospho-alpha-D-ribose 1-diphosphate (R01073, EC 2.4.2.18). Catalysed by anthranilate synthase/phosphoribosyltransferase: ECSF_1241.
Step 3: N-(5-Phospho-D-ribosyl)anthranilate <=> 1-(2-Carboxyphenylamino)-1-deoxy-D-ribulose 5-phosphate (R03509, EC 5.3.1.24). Catalysed by indole-3-glycerol phosphate synthase / phosphoribosylanthranilate isomerase: ECSF_1240.
Step 4: 1-(2-Carboxyphenylamino)-1-deoxy-D-ribulose 5-phosphate <=> Indoleglycerol phosphate. 1-(2-Carboxyphenylamino)-1-deoxy-D-ribulose 5-phosphate <=> Indoleglycerol phosphate + CO2 + H2O (R03508, EC 4.1.1.48). Catalysed by indole-3-glycerol phosphate synthase / phosphoribosylanthranilate isomerase: ECSF_1240.
Step 5: Indoleglycerol phosphate <=> L-Tryptophan. L-Serine + Indoleglycerol phosphate <=> L-Tryptophan + D-Glyceraldehyde 3-phosphate + H2O (R02722, EC 4.2.1.20). Catalysed by tryptophan synthase alpha chain: ECSF_1238; tryptophan synthase beta chain: ECSF_1239.

Reaction sequence 3:
Step 1: Chorismate <=> Prephenate (R01715, EC 5.4.99.5). Catalysed by chorismate mutase / prephenate dehydratase: ECSF_2435; chorismate mutase / prephenate dehydrogenase: ECSF_2436.
Step 2: Prephenate => Phenylpyruvate. Prephenate <=> Phenylpyruvate + H2O + CO2 (R01373, EC 4.2.1.51). Catalysed by chorismate mutase / prephenate dehydratase: ECSF_2435.
Step 3: Phenylpyruvate <=> L-Phenylalanine. L-Phenylalanine + 2-Oxoglutarate <=> Phenylpyruvate + L-Glutamate (R00694, EC 2.6.1.1, 2.6.1.57, 2.6.1.9). Catalysed by aspartate aminotransferase: ECSF_0849; histidinol-phosphate aminotransferase: ECSF_1911; aromatic-amino-acid transaminase: ECSF_3915.

Reaction sequence 4:
Step 1: Chorismate <=> Prephenate. Reaction R01715 (ECSF_2435, ECSF_2436), as in step 1 of reaction sequence 3.
Step 2: Prephenate <=> 3-(4-Hydroxyphenyl)pyruvate. Prephenate + NAD+ <=> 3-(4-Hydroxyphenyl)pyruvate + CO2 + NADH + H+ (R01728, EC 1.3.1.12). Catalysed by chorismate mutase / prephenate dehydrogenase: ECSF_2436.
Step 3: 3-(4-Hydroxyphenyl)pyruvate <=> L-Tyrosine. L-Tyrosine + 2-Oxoglutarate <=> 3-(4-Hydroxyphenyl)pyruvate + L-Glutamate (R00734, EC 2.6.1.1, 2.6.1.57, 2.6.1.9). Catalysed by aspartate aminotransferase: ECSF_0849; histidinol-phosphate aminotransferase: ECSF_1911; aromatic-amino-acid transaminase: ECSF_3915.

Further reactions:
- Prephenate => L-Arogenate. Oxaloacetate + L-Arogenate <=> L-Aspartate + Prephenate (R01731, EC 2.6.1.57). Catalysed by aromatic-amino-acid transaminase: ECSF_3915.
- L-Arogenate => L-Phenylalanine. L-Arogenate <=> L-Phenylalanine + H2O + CO2 (R00691, EC 4.2.1.51). Catalysed by chorismate mutase / prephenate dehydratase: ECSF_2435.
- Shikimate <=> 3-Dehydroshikimate. Shikimate + NAD+ <=> 3-Dehydroshikimate + NADH + H+ (R06847, EC 1.1.1.282). Catalysed by quinate/shikimate dehydrogenase: ECSF_1552.
- Indoleglycerol phosphate <=> Indole. Indoleglycerol phosphate <=> Indole + D-Glyceraldehyde 3-phosphate (R02340, EC 4.2.1.20). Catalysed by tryptophan synthase alpha chain: ECSF_1238; tryptophan synthase beta chain: ECSF_1239.
- Indole => L-Tryptophan. L-Serine + Indole <=> L-Tryptophan + H2O (R00674, EC 4.2.1.20). Catalysed by tryptophan synthase alpha chain: ECSF_1238; tryptophan synthase beta chain: ECSF_1239.
- Quinate <=> 3-Dehydroquinate. Quinate + NAD+ <=> 3-Dehydroquinate + NADH + H+ (R01872, EC 1.1.1.282). Catalysed by quinate/shikimate dehydrogenase: ECSF_1552.
- Quinate <=> 3-Dehydroquinate. Quinate + NADP+ <=> 3-Dehydroquinate + NADPH + H+ (R06846, EC 1.1.1.282). Catalysed by quinate/shikimate dehydrogenase: ECSF_1552.

Name of this pathway: Phenylalanine, tyrosine and tryptophan biosynthesis - Escherichia coli O150:H5 SE15 (commensal)
KEGG pathway ese00400
Class: Metabolism > Amino acid metabolism

Modules complete in this genome:
- Shikimate pathway, phosphoenolpyruvate + erythrose-4P => chorismate (M00022)
- Tryptophan biosynthesis, chorismate => tryptophan (M00023)
- Phenylalanine biosynthesis, chorismate => phenylpyruvate => phenylalanine (M00024)
- Tyrosine biosynthesis, chorismate => HPP => tyrosine (M00025)
